Valine, leucine and isoleucine biosynthesis in Amycolatopsis japonica
Subsystem of KBase model GCF_000732925.1, a genome-scale metabolic model of Amycolatopsis japonica. It holds 9 reactions and 9 genes.
The model file names no subsystems; reactions are grouped by the subsystem or pathway that their identifiers have in BiGG, VMH, KEGG or MetaCyc, so a group may be only a fragment of its pathway.

reaction | equation | compartment | EC | gene rule | PMID
acetyl-CoA:3-methyl-2-oxobutanoate C-acetyltransferase (thioester-hydrolysing, carboxymethyl-forming) | H2O + Acetyl-CoA + 3-Methyl-2-oxobutanoate -> CoA + H+ + 2-Isopropylmalate | cytosol | 2.3.3.13, 4.1.3.12 | leuA [AJAP_RS39410] | -
2-Isopropylmalate hydro-lyase | 2-Isopropylmalate <-> H2O + 2-Isopropylmaleate | cytosol | 4.2.1.33 | leuD [AJAP_RS08590] or leuC [AJAP_RS08585] or (leuD [AJAP_RS08590] and leuC [AJAP_RS08585]) | -
3-Isopropylmalate hydro-lyase | 3-Isopropylmalate <-> H2O + 2-Isopropylmaleate | cytosol | 4.2.1.33 | leuD [AJAP_RS08590] or leuC [AJAP_RS08585] or (leuD [AJAP_RS08590] and leuC [AJAP_RS08585]) | -
(S)-2-Aceto-2-hydroxybutanoate:NADP+ oxidoreductase (isomerizing) | 2-Aceto-2-hydroxybutanoate <-> (R)-3-Hydroxy-3-methyl-2-oxopentanoate | cytosol | 1.1.1.86, 5.4.99.3 | ilvC [AJAP_RS08170] | -
(R)-2,3-Dihydroxy-3-methylpentanoate:NADP+ oxidoreductase (isomerizing) | NADP + 2,3-Dihydroxy-3-methylvalerate <-> NADPH + H+ + (R)-3-Hydroxy-3-methyl-2-oxopentanoate | cytosol | 1.1.1.86 | ilvC [AJAP_RS08170] | -
3-Isopropylmalate:NAD+ oxidoreductase | NAD + 3-Isopropylmalate <-> NADH + H+ + 2-isopropyl-3-oxosuccinate | cytosol | 1.1.1.85 | AJAP_RS08220 | -
L-Isoleucine:NAD+ oxidoreductase(deaminating) | H2O + NAD + L-Isoleucine <-> NADH + NH3 + H+ + 3MOP | cytosol | 1.4.1.9 | AJAP_RS30235 and AJAP_RS30525 | -
(R)-2,3-Dihydroxy-3-methylpentanoate hydro-lyase | 2,3-Dihydroxy-3-methylvalerate -> H2O + 3MOP | cytosol | 4.2.1.9 | ilvD [AJAP_RS20870] and ilvD [AJAP_RS08150] and araD [AJAP_RS30385] | -
(R)-2,3-Dihydroxy-3-methylbutanoate:NADP+ oxidoreductase (isomerizing) | NADP + 2,3-Dihydroxy-isovalerate <-> NADPH + H+ + 2-Oxo-3-hydroxyisovalerate | cytosol | 1.1.1.86 | ilvC [AJAP_RS08170] | -

Genes: leuA, ilvC, leuD, leuC, AJAP_RS08220, AJAP_RS30235, AJAP_RS30525, ilvD, araD